One subsystem of AGORA2 Enterococcus faecalis HEF39, a genome-scale metabolic model of Enterococcus faecalis HEF39, version 2.01: 3 reactions and 4 genes.

1. 4-Hydroxy-L-threonine synthase, EC 4.2.3.1
   H2O + O-Phospho-4-hydroxy-L-threonine -> 4-Hydroxy-L-threonine + phosphate  (cytosol)
   Genes: SC5_RS13990

2. Erythronate 4-phosphate (4per) dehydrogenase, EC 1.1.1.290
   4-Phospho-D-erythronate + NAD+ <-> H+ + NADH + 2-Oxo-3-hydroxy-4-phosphobutanoate  (cytosol)
   Genes: 1157368.3.2672_4.peg

3. Pyridoxal Kinase, EC 2.7.1.35
   ATP + Pyridoxal -> ADP + H+ + Pyridoxal 5-phosphate  (cytosol)
   Genes: 1157368.3.1783_12.peg or 1157368.3.224_12.peg

Subsystem: Vitamin B6 metabolism